KBase model GCF_000020725.1: Nitrogen metabolism
Organism: Citrifermentans bemidjiense Bem
4 reactions and 11 genes.
The model file names no subsystems; reactions are grouped by the subsystem or pathway that their identifiers have in BiGG, VMH, KEGG or MetaCyc, so a group may be only a fragment of its pathway.

1. nitrous-oxide:NAD+ oxidoreductase, EC 1.7.1.14
   NADH + H+ + 2 NO <=> H2O + NAD + Nitrous oxide  (cytosol)
   Genes: GBEM_RS06270 or GBEM_RS06265

2. carbonate hydro-lyase (carbon-dioxide-forming), EC 4.2.1.1
   H+ + H2CO3 <=> H2O + CO2  (cytosol)
   Genes: GBEM_RS19305 and GBEM_RS09465 and GBEM_RS05760

3. ammonia:ferricytochrome-c oxidoreductase, EC 1.7.2.2
   2 H2O + NH3 + 6 Cytochrome c3+ <=> 8 H+ + Nitrite + 6 Cytochrome c2+  (cytosol)
   Genes: GBEM_RS14620 and GBEM_RS10375 and GBEM_RS14710

4. reduced ferredoxin:dinitrogen oxidoreductase (ATP-hydrolysing), EC 1.18.6.1
   16 H2O + 16 ATP + N2 + 8 Reducedferredoxin <=> 16 ADP + 16 Phosphate + 2 NH3 + 6 H+ + 8 Oxidizedferredoxin + H2  (cytosol)
   Genes: GBEM_RS10400 or GBEM_RS10405 or GBEM_RS10395